Pathway: beta-Lactam resistance - Acinetobacter baumannii ZW85-1
KEGG pathway abaz01501
Organism: Acinetobacter baumannii ZW85-1 (Prokaryotes > Bacteria > other Gammaproteobacteria > Acinetobacter)
Genes are placed on KEGG's reference pathway by orthology. The organism may not use every step.
Class: Human Diseases > Drug resistance: antimicrobial

The beta-lactam antibiotics are the most widely used group of antibiotics, which exert their effect by interfering with the structural crosslinking of peptidoglycans in bacterial cell walls. Over the past decades, a rapid increase in the number of beta-lactam-resistant clinical isolates is observed. Bacterial resistance to beta-lactam antibiotics can be achieved by any of the following strategies: producing inactivating enzymes called beta-lactamases, altering the beta-lactam targets of penicillin-binding proteins (PBPs), reducing transport of beta-lactams into the periplasmic space via changes in porins, and using the mechanisms for exclusion of beta-lactams by way of efflux pumps. Resistance may result from intrinsic properties of organisms, through gene mutations, and through plasmid- and transposon-specified genes.

## Interactions and regulation (reference wiring, genes placed by orthology)
- Key: -> activation, -| inhibition, => induced expression, =| repressed expression, --- binding, -+- dissociation, ..> indirect effect, -/- lost interaction, ... state change.
- P795_6965 [adeN] =| P795_3070 [acrA]/P795_3465 [acrA]; P795_3065 [acrB]/P795_3460 [acrB]/P795_3825 [acrB]; P795_14715 [oprM]/P795_3455 [oprM]
- P795_8275 [adeS] -> P795_8285 [adeA]; P795_8290 [adeB] (indirect effect)
- P795_5090 [blaADC] -| beta-Lactam antibiotics
- beta-Lactam antibiotics -| P795_1425 [mrcA]; P795_12605 [mrdA]; P795_1395 [ftsI]; the complex of P795_3065 [acrB] group (P795_3065 [acrB], P795_3460 [acrB], P795_3825 [acrB], P795_8290 [adeB]) + P795_3070 [acrA]/P795_3465 [acrA]/P795_8285 [adeA] + P795_15970 [tolC] group (P795_15970 [tolC], P795_4045 [tolC], P795_14715 [oprM], P795_3455 [oprM])
- beta-Lactam antibiotics -> P795_4810 [ampG] (indirect effect)
- P795_4810 [ampG] -> P795_14825 [nagZ] (indirect effect)
- P795_9600 [blaOXA-51] -| beta-Lactam antibiotics
- blaNDM-1 -| beta-Lactam antibiotics
- P795_8280 [adeR] -> P795_8285 [adeA]; P795_8290 [adeB] (indirect effect)

## Genes
- P795_4810: major facilitator superfamily permease [K08218]
- P795_14825: beta-N-acetyl-D-glucosaminidase [K01207; EC 3.2.1.52]
- P795_6965: transcriptional regulator [K18137]
- P795_3070: hypothetical protein [K03585]
- P795_3465: multidrug efflux protein AdeI [K03585]
- P795_3065: multidrug efflux protein [K18138]
- P795_3460: hypothetical protein [K18138]
- P795_3825: Multidrug resistance protein mexB (Multidrug-efflux transporter mexB) [K18138]
- P795_14715: putative outer membrane protein precursor [K18139]
- P795_3455: outer membrane protein (AdeC-like) [K18139]
- P795_8275: Signal transduction histidine kinase [K18143; EC 2.7.13.3]
- P795_8280: two-component response regulator [K18144]
- P795_8285: membrane fusion protein [K18145]
- P795_8290: AdeB [K18146]
- P795_15970: type I secretion outer membrane protein [K12340]
- P795_4045: outer membrane protein [K12340]
- P795_1425: putative penicillin binding protein (PonA) [K05366; EC 2.4.99.28, 3.4.16.4]
- P795_12605: penicillin-binding protein 2 [K05515; EC 3.4.16.4]
- P795_1395: penicillin-binding protein 3 [K03587; EC 3.4.16.4]
- blaNDM-1 (AFM77866.1): metallo-beta-lactamase [K18780; EC 3.5.2.6]
- P795_5090: betalactamase [K20319; EC 3.5.2.6]
- P795_9600: beta-lactamase OXA-90 [K18794; EC 3.5.2.6]

## Modules complete in this genome
- Multidrug resistance, efflux pump AdeABC (M00649)
- Carbapenem resistance (M00851)

## Related pathways
- Peptidoglycan biosynthesis
